One subsystem of Lactobacillus rhamnosus strain LRB (Tjmoutinho/Lactobacillus), a genome-scale metabolic model of Lacticaseibacillus rhamnosus: 10 reactions and 18 genes.
The model file names no subsystems; reactions are grouped by the subsystem or pathway that their identifiers have in BiGG, VMH, KEGG or MetaCyc, so a group may be only a fragment of its pathway.

1. D-sorbitol-6-phosphate:NAD 2-oxidoreductase, EC 1.1.1.140
   NAD + Sorbitol 6-phosphate <-> NADH + H+ + D-fructose-6-phosphate  (cytosol)
   Genes: 47715_._206_._peg_._62 or 47715_._206_._peg_._62

2. ATP:6-deoxy-L-galactose 1-phosphotransferase, EC 2.7.1.52
   ATP + L-Fucose <-> ADP + H+ + L-Fucose 1-phosphate  (cytosol)
   Genes: 47715_._206_._peg_._1073 or 47715_._206_._peg_._1074

3. ATP:D-fructose 1-phosphotransferase, EC 2.7.1.3
   ATP + D-Fructose <-> ADP + H+ + D-fructose-1-phosphate  (cytosol)
   Genes: 47715_._206_._peg_._1747

4. ATP:D-fructose-1-phosphate 6-phosphotransferase, EC 2.7.1.56
   ATP + D-fructose-1-phosphate <-> ADP + H+ + D-fructose-1,6-bisphosphate  (cytosol)
   Genes: ((47715_._206_._peg_._1073 or 47715_._206_._peg_._1074) and (47715_._206_._peg_._2465 or 47715_._206_._peg_._336 or 47715_._206_._peg_._61)) or 47715_._206_._peg_._325

5. D-Fructose 1-phosphate D-glyceraldehyde-3-phosphate-lyase, EC 4.1.2.13
   D-fructose-1-phosphate <-> Glycerone-phosphate + D-Glyceraldehyde  (cytosol)
   Genes: 47715_._206_._peg_._185 or 47715_._206_._peg_._3014

6. L-Rhamnulose-1-phosphate lactaldehyde-lyase, EC 4.1.2.19
   L-Rhamnulose 1-phosphate <-> Glycerone-phosphate + L-Lactaldehyde  (cytosol)
   Genes: (47715_._206_._peg_._1763 or 47715_._206_._peg_._2508) or 47715_._206_._peg_._3021

7. L-fucose aldose-ketose-isomerase, EC 5.3.1.25, 5.3.1.3
   L-Fucose <-> L-Fuculose  (cytosol)
   Genes: 47715_._206_._peg_._2507

8. L-Rhamnose ketol-isomerase, EC 5.3.1.14
   L-Rhamnose <-> L-Rhamnulose  (cytosol)
   Genes: 47715_._206_._peg_._2509 or 47715_._206_._peg_._2509

9. ATP:L-rhamnulose 1-phosphotransferase, EC 2.7.1.5
   ATP + L-Rhamnulose <-> ADP + H+ + L-Rhamnulose 1-phosphate  (cytosol)
   Genes: 47715_._206_._peg_._2506 or 47715_._206_._peg_._2511

10. D-Mannose 6-phosphate 1,6-phosphomutase, EC 5.4.2.8
   D-mannose-6-phosphate <-> D-Mannose1-phosphate  (cytosol)
   Genes: 47715_._206_._peg_._595

Subsystem: Fructose and mannose metabolism